AGORA2 Bradyrhizobium yuanmingense CCBAU 25021: Glyoxylate and dicarboxylate metabolism
Organism: Bradyrhizobium yuanmingense CCBAU 25021
20 reactions and 27 genes.

1. (R)-3-Hydroxybutanoyl-CoA:NADP+ oxidoreductase
   (R)-3-hydroxybutanoyl-CoA(4-) + NADP+ <=> Acetoacetyl-CoA + H+ + NADPH  (cytosol)
   Genes: IC68_RS19465
   MetaNetX MNXR11014

2. Formate Dehydrogenase, EC 1.2.1.2
   Formate + NAD+ => CO2 + NADH  (cytosol)
   Genes: IC68_RS29815 or (IC68_RS21065 or IC68_RS09315)
   Rhea 15988; KEGG R00519; MetaNetX MNXR99475

3. glu-L[c]:ferredoxin oxidoreductase (transaminating), EC 1.4.7.1
   Oxidized ferredoxin + 2 L-glutamate <=> 2-Oxoglutarate + Reduced ferredoxin + L-glutamine  (cytosol)
   Genes: IC68_RS20115
   MetaNetX MNXR35431

4. Glyoxylate synthase, reversible, EC 2.3.3.9
   CoA + H+ + L-malate <=> Acetyl-CoA + glyoxylate + H2O  (cytosol)
   Genes: IC68_RS03570
   MetaNetX MNXR3388

5. (3S)-3-Carboxy-3-hydroxypropanoyl-CoA glyoxylate-lyase
   Malyl-CoA (iSO783) <=> Acetyl-CoA + glyoxylate + H+  (cytosol)
   Genes: IC68_RS32705
   MetaNetX MNXR7109

6. glyoxalate carboligase, EC 4.1.1.47
   2 glyoxylate + H+ => 2-Hydroxy-3-oxopropanoate + CO2  (cytosol)
   Genes: IC68_RS09530
   MetaNetX MNXR2736

7. hydroxypyruvate isomerase, EC 5.3.1.22
   3-hydroxypyruvate <=> 2-Hydroxy-3-oxopropanoate  (cytosol)
   Genes: IC68_RS09535 or IC68_RS17850
   MetaNetX MNXR3014

8. tartronate semialdehyde reductase irreversible
   2-Hydroxy-3-oxopropanoate + H+ + NADH => D-glycerate + NAD+  (cytosol)
   Genes: IC68_RS05110 or IC68_RS06430 or IC68_RS09540

9. (R,R)-tartrate carboxy-lyase (D-glycerate-forming), EC 4.1.1.73
   H+ + L-tartrate <=> CO2 + D-glycerate  (cytosol)
   Genes: (IC68_RS17925 or IC68_RS15005) and (IC68_RS17925 or IC68_RS15005)
   MetaNetX MNXR93735

10. tartronate semialdehyde reductase, NADP, EC 1.1.1.60
   2-Hydroxy-3-oxopropanoate + H+ + NADPH <=> D-glycerate + NADP+  (cytosol)
   Genes: IC68_RS05110 or IC68_RS09540 or IC68_RS06430
   MetaNetX MNXR6034

11. Glyoxylate Oxidase
   glyoxylate + H2O + NAD+ => 2 H+ + NADH + oxalate(2-)  (cytosol)
   Genes: IC68_RS15865 or IC68_RS02140 or IC68_RS15820 or IC68_RS18375 or IC68_RS27375
   MetaNetX MNXR100304

12. Glycolate dehydrogenase (NAD), EC 1.1.1.26
   glyoxylate + H+ + NADH => glycolate + NAD+  (cytosol)
   Genes: IC68_RS13190 and IC68_RS13190
   MetaNetX MNXR2759

13. Glycolate oxidase, EC 1.1.3.15
   glycolate + O2 => glyoxylate + Hydrogen peroxide  (cytosol)
   Genes: unknown gene and IC68_RS02430
   Rhea 25314; KEGG R00475; MetaNetX MNXR100338

14. Glycolate Dehydrogenase (NADP), EC 1.1.1.79
   glyoxylate + H+ + NADPH => glycolate + NADP+  (cytosol)
   Genes: IC68_RS13190 and IC68_RS13190
   Rhea 10995; KEGG R00465; MetaNetX MNXR100332

15. Glycolate oxidase, EC 1.1.3.15
   glycolate + Ubiquinone-8 => glyoxylate + Ubiquinol-8  (cytosol)
   Genes: IC68_RS02430 and IC68_RS22515 and IC68_RS22520
   MetaNetX MNXR55600

16. Glycolate oxidase, EC 1.1.3.15
   glycolate + Menaquinone 8 => glyoxylate + Menaquinol 8  (cytosol)
   Genes: IC68_RS02430 and IC68_RS22515 and IC68_RS22520
   MetaNetX MNXR69173

17. Glycolate oxidase, EC 1.1.3.15
   2-Demethylmenaquinone 8 + glycolate => 2-Demethylmenaquinol 8 + glyoxylate  (cytosol)
   Genes: IC68_RS22515 and IC68_RS02430 and IC68_RS22520
   MetaNetX MNXR69174

18. Phosphoglycolate Phosphatase, EC 3.1.3.18
   2-phosphonatoglycolate(3-) + H2O => glycolate + phosphate  (cytosol)
   Genes: IC68_RS17520 or IC68_RS05180 or IC68_RS11115
   MetaNetX MNXR4193

19. tartrate dehydrogenase, EC 1.1.1.93
   NAD+ + L-tartrate <=> H+ + NADH + Oxaloglycolate  (cytosol)
   Genes: (IC68_RS15005 or IC68_RS17925) and (IC68_RS15005 or IC68_RS17925)
   MetaNetX MNXR93883

20. meso-Tartaric acid:NAD+ oxidoreductase, EC 1.1.1.93
   NAD+ + meso-Tartrate <=> H+ + NADH + Oxaloglycolate  (cytosol)
   Genes: (IC68_RS17925 or IC68_RS15005) and (IC68_RS15005 or IC68_RS17925)
   MetaNetX MNXR7120

Genes: IC68_RS19465, IC68_RS29815, IC68_RS21065, IC68_RS09315, IC68_RS20115, IC68_RS09530, IC68_RS15865, IC68_RS02140, IC68_RS15820, IC68_RS18375, IC68_RS27375, IC68_RS03570, IC68_RS13190, IC68_RS02430, IC68_RS22515, IC68_RS22520, IC68_RS09535, IC68_RS17850, IC68_RS32705, IC68_RS17520, IC68_RS05180, IC68_RS11115, IC68_RS17925, IC68_RS15005, IC68_RS05110, IC68_RS06430, IC68_RS09540